A KEGG organism pathway
Organism: Pantoea phytobeneficialis (Prokaryotes > Bacteria > Enterobacteria > Pantoea)
Genes are placed on KEGG's reference pathway by orthology. The organism may not use every step.

Reaction sequence 1:
(1) beta-D-Glucose 6-phosphate => D-Glucono-1,5-lactone 6-phosphate. beta-D-Glucose 6-phosphate + NADP+ <=> D-Glucono-1,5-lactone 6-phosphate + NADPH + H+ (R02736, EC 1.1.1.363, 1.1.1.49). Catalysed by glucose-6-phosphate 1-dehydrogenase: zwf (CTZ24_17215). Alternatively: beta-D-Glucose 6-phosphate + NAD+ <=> D-Glucono-1,5-lactone 6-phosphate + NADH + H+ (R10907, EC 1.1.1.363). Catalysed by glucose-6-phosphate 1-dehydrogenase: zwf.
(2) D-Glucono-1,5-lactone 6-phosphate => 6-Phospho-D-gluconate. D-Glucono-1,5-lactone 6-phosphate + H2O <=> 6-Phospho-D-gluconate (R02035, EC 3.1.1.31). Catalysed by 6-phosphogluconolactonase: CTZ24_06005, CTZ24_09830, CTZ24_26005.
(3) 6-Phospho-D-gluconate => D-Ribulose 5-phosphate. 6-Phospho-D-gluconate + NADP+ <=> D-Ribulose 5-phosphate + CO2 + NADPH + H+ (R01528, EC 1.1.1.44). Catalysed by 6-phosphogluconate dehydrogenase: CTZ24_15725. Alternatively: 6-Phospho-D-gluconate + NAD+ <=> D-Ribulose 5-phosphate + CO2 + NADH + H+ (R10221, EC 1.1.1.343). Catalysed by 6-phosphogluconate dehydrogenase: CTZ24_15725.
(4) D-Ribulose 5-phosphate <=> D-Xylulose 5-phosphate (R01529, EC 5.1.3.1). Catalysed by ribulose-phosphate 3-epimerase: CTZ24_18755.
(5) From the product of step 3: D-Ribulose 5-phosphate <=> D-Ribose 5-phosphate. D-Ribose 5-phosphate <=> D-Ribulose 5-phosphate (R01056, EC 5.3.1.6). Catalysed by ribose 5-phosphate isomerase A: CTZ24_12500; ribose 5-phosphate isomerase B: rpiB (CTZ24_26800).
(6) D-Ribose 5-phosphate + D-Xylulose 5-phosphate <=> Sedoheptulose 7-phosphate + D-Glyceraldehyde 3-phosphate. Sedoheptulose 7-phosphate + D-Glyceraldehyde 3-phosphate <=> D-Ribose 5-phosphate + D-Xylulose 5-phosphate (R01641, EC 2.2.1.1). Catalysed by transketolase: CTZ24_08270, CTZ24_08275, tkt (CTZ24_12300), tkt (CTZ24_12440), tkt (CTZ24_14270).
(7) Sedoheptulose 7-phosphate + D-Glyceraldehyde 3-phosphate <=> D-Erythrose 4-phosphate + D-Fructose 6-phosphate (R08575, EC 2.2.1.2). Catalysed by transaldolase: tal (CTZ24_03230), tal (CTZ24_14275), tal (CTZ24_26530).
(8) D-Erythrose 4-phosphate + D-Xylulose 5-phosphate <=> D-Fructose 6-phosphate + D-Glyceraldehyde 3-phosphate. D-Fructose 6-phosphate + D-Glyceraldehyde 3-phosphate <=> D-Erythrose 4-phosphate + D-Xylulose 5-phosphate (R01067, EC 2.2.1.1). Catalysed by transketolase: CTZ24_08270, CTZ24_08275, tkt.
(9) D-Fructose 6-phosphate <=> alpha-D-Glucose 6-phosphate. alpha-D-Glucose 6-phosphate <=> D-Fructose 6-phosphate (R13199, EC 5.3.1.9). Catalysed by glucose-6-phosphate isomerase: CTZ24_01290.
(10) alpha-D-Glucose 6-phosphate <=> beta-D-Glucose 6-phosphate (R02739, EC 5.3.1.9). Catalysed by glucose-6-phosphate isomerase: CTZ24_01290.

Reaction sequence 2:
(1) alpha-D-Glucose => alpha-D-Glucose 6-phosphate. ATP + alpha-D-Glucose <=> ADP + alpha-D-Glucose 6-phosphate (R01786, EC 2.7.1.2). Catalysed by glucokinase: CTZ24_14505.
(2) alpha-D-Glucose 6-phosphate <=> D-Fructose 6-phosphate. Reaction R13199 (CTZ24_01290), as in step 9 of reaction sequence 1.
(3) D-Fructose 6-phosphate => D-Fructose 1,6-bisphosphate. ATP + D-Fructose 6-phosphate <=> ADP + D-Fructose 1,6-bisphosphate (R00756, EC 2.7.1.11). Catalysed by 6-phosphofructokinase 1: CTZ24_09505, pfkA (CTZ24_19730).
(4) D-Fructose 1,6-bisphosphate <=> Glycerone phosphate + D-Glyceraldehyde 3-phosphate (R01068, EC 4.1.2.13). Catalysed by fructose-bisphosphate aldolase, class II: CTZ24_05340, CTZ24_09520, CTZ24_11690, CTZ24_11695, CTZ24_12460, CTZ24_16430; fructose-bisphosphate aldolase, class I: CTZ24_15500.
(5) Glycerone phosphate <=> D-Glyceraldehyde 3-phosphate. D-Glyceraldehyde 3-phosphate <=> Glycerone phosphate (R01015, EC 5.3.1.1). Catalysed by triosephosphate isomerase (TIM): CTZ24_19715, CTZ24_26785.
(6) D-Glyceraldehyde 3-phosphate <=> 3-Phospho-D-glyceroyl phosphate. D-Glyceraldehyde 3-phosphate + Orthophosphate + NAD+ <=> 3-Phospho-D-glyceroyl phosphate + NADH + H+ (R01061, EC 1.2.1.12). Catalysed by glyceraldehyde 3-phosphate dehydrogenase (phosphorylating): gap (CTZ24_10175), CTZ24_11165.
(7) 3-Phospho-D-glyceroyl phosphate <=> 3-Phospho-D-glycerate. ATP + 3-Phospho-D-glycerate <=> ADP + 3-Phospho-D-glyceroyl phosphate (R01512, EC 2.7.2.3). Catalysed by phosphoglycerate kinase: pgk (CTZ24_12455).
(8) 3-Phospho-D-glycerate <=> 2-Phospho-D-glycerate. 2-Phospho-D-glycerate <=> 3-Phospho-D-glycerate (R01518, EC 5.4.2.11). Catalysed by 2,3-bisphosphoglycerate-dependent phosphoglycerate mutase: CTZ24_05950; 2,3-bisphosphoglycerate-dependent phosphoglycerate mutase: CTZ24_03180.
(9) 2-Phospho-D-glycerate <=> Phosphoenolpyruvate. 2-Phospho-D-glycerate <=> Phosphoenolpyruvate + H2O (R00658, EC 4.2.1.11). Catalysed by enolase 1/2/3: CTZ24_13020.
(10) Phosphoenolpyruvate => Pyruvate. ATP + Pyruvate <=> ADP + Phosphoenolpyruvate (R00200, EC 2.7.1.40). Catalysed by pyruvate kinase: CTZ24_08885, pyk (CTZ24_17205).

Reaction sequence 3:
(1) Acetyl-CoA + Oxaloacetate <=> Citrate. Citrate + CoA <=> Acetyl-CoA + H2O + Oxaloacetate (R00351, EC 2.3.3.1). Catalysed by citrate synthase: gltA (CTZ24_05755).
(2) Citrate => Isocitrate. Citrate <=> cis-Aconitate + H2O (R01325, EC 4.2.1.3). Catalysed by aconitate hydratase 2 / 2-methylisocitrate dehydratase: acnB (CTZ24_03630); aconitate hydratase A / 2-methylisocitrate dehydratase: acnA (CTZ24_10840). Then: Isocitrate <=> cis-Aconitate + H2O (R01900, EC 4.2.1.3). Catalysed by aconitate hydratase 2 / 2-methylisocitrate dehydratase: acnB; aconitate hydratase A / 2-methylisocitrate dehydratase: acnA. Alternatively: Citrate <=> Isocitrate (R01324, EC 4.2.1.3). Catalysed by aconitate hydratase 2 / 2-methylisocitrate dehydratase: acnB; aconitate hydratase A / 2-methylisocitrate dehydratase: acnA.
(3) Isocitrate => 2-Oxoglutarate. Isocitrate + NADP+ <=> Oxalosuccinate + NADPH + H+ (R01899, EC 1.1.1.42). Catalysed by isocitrate dehydrogenase: CTZ24_08135. Then: Oxalosuccinate <=> 2-Oxoglutarate + CO2 (R00268, EC 1.1.1.42). Catalysed by isocitrate dehydrogenase: CTZ24_08135. Alternatively: Isocitrate + NADP+ <=> 2-Oxoglutarate + CO2 + NADPH + H+ (R00267, EC 1.1.1.42). Catalysed by isocitrate dehydrogenase: CTZ24_08135.
(4) 2-Oxoglutarate + Enzyme N6-(lipoyl)lysine => [Dihydrolipoyllysine-residue succinyltransferase] S-succinyldihydrolipoyllysine. 2-Oxoglutarate + Thiamin diphosphate <=> 3-Carboxy-1-hydroxypropyl-ThPP + CO2 (R00621, EC 1.2.4.2). Catalysed by 2-oxoglutarate dehydrogenase E1 component: CTZ24_05780. Then: 3-Carboxy-1-hydroxypropyl-ThPP + Enzyme N6-(lipoyl)lysine <=> [Dihydrolipoyllysine-residue succinyltransferase] S-succinyldihydrolipoyllysine + Thiamin diphosphate (R03316, EC 1.2.4.2). Catalysed by 2-oxoglutarate dehydrogenase E1 component: CTZ24_05780. Alternatively: 2-Oxoglutarate + Enzyme N6-(lipoyl)lysine <=> [Dihydrolipoyllysine-residue succinyltransferase] S-succinyldihydrolipoyllysine + CO2 (R01700, EC 1.2.4.2). Catalysed by 2-oxoglutarate dehydrogenase E1 component: CTZ24_05780.
(5) [Dihydrolipoyllysine-residue succinyltransferase] S-succinyldihydrolipoyllysine => Succinyl-CoA + Enzyme N6-(dihydrolipoyl)lysine. Succinyl-CoA + Enzyme N6-(dihydrolipoyl)lysine <=> CoA + [Dihydrolipoyllysine-residue succinyltransferase] S-succinyldihydrolipoyllysine (R02570, EC 2.3.1.61). Catalysed by 2-oxoglutarate dehydrogenase E2 component (dihydrolipoamide succinyltransferase): CTZ24_05785.
(6) Enzyme N6-(dihydrolipoyl)lysine => Enzyme N6-(lipoyl)lysine. Enzyme N6-(dihydrolipoyl)lysine + NAD+ <=> Enzyme N6-(lipoyl)lysine + NADH + H+ (R07618, EC 1.8.1.4). Catalysed by dihydrolipoyl dehydrogenase: lpdA (CTZ24_03615).
(7) Succinyl-CoA <=> Succinate. ATP + Succinate + CoA <=> ADP + Orthophosphate + Succinyl-CoA (R00405, EC 6.2.1.5). Catalysed by succinyl-CoA synthetase alpha subunit: CTZ24_05795; succinyl-CoA synthetase beta subunit: CTZ24_05790.
(8) Succinate <=> Fumarate. Quinone + Succinate <=> Hydroquinone + Fumarate (R02164, EC 1.3.5.1). Catalysed by succinate dehydrogenase flavoprotein subunit: CTZ24_05770; succinate dehydrogenase iron-sulfur subunit: sdhB (CTZ24_05775); succinate dehydrogenase cytochrome b subunit: sdhC (CTZ24_05760); succinate dehydrogenase membrane anchor subunit: sdhD (CTZ24_05765).
(9) Fumarate <=> (S)-Malate. (S)-Malate <=> Fumarate + H2O (R01082, EC 4.2.1.2). Catalysed by fumarate hydratase, class I: CTZ24_08420; fumarate hydratase, class II: fumC (CTZ24_09330).
(10) (S)-Malate => Oxaloacetate. (S)-Malate + NAD+ <=> Oxaloacetate + NADH + H+ (R00342, EC 1.1.1.37). Catalysed by malate dehydrogenase: CTZ24_18145. Alternatively: (S)-Malate + Quinone <=> Oxaloacetate + Hydroquinone (R00361, EC 1.1.5.4). Catalysed by malate dehydrogenase (quinone): mqo (CTZ24_19445), mqo (CTZ24_21045).

Reaction sequence 4:
(1) Acetyl-CoA + Oxaloacetate <=> Citrate. Reaction R00351 (gltA), as in step 1 of reaction sequence 3.
(2) Citrate => cis-Aconitate. Reaction R01325 (acnB, acnA), as in step 2 of reaction sequence 3.
(3) cis-Aconitate => Isocitrate. Reaction R01900 (acnB, acnA), as in step 2 of reaction sequence 3.
(4) Isocitrate => Glyoxylate. Isocitrate <=> Succinate + Glyoxylate (R00479, EC 4.1.3.1). Catalysed by isocitrate/methylisocitrate lyase: CTZ24_01250.
(5) Acetyl-CoA + Glyoxylate <=> (S)-Malate. (S)-Malate + CoA <=> Acetyl-CoA + H2O + Glyoxylate (R00472, EC 2.3.3.9). Catalysed by malate synthase: CTZ24_01245.
(6) (S)-Malate <=> Oxaloacetate. Reaction R00342 (CTZ24_18145), as in step 10 of reaction sequence 3.

Reaction sequence 5:
(1) Glycine + Lipoylprotein <=> [Protein]-S8-aminomethyldihydrolipoyllysine + CO2 (R03425, EC 1.4.4.2). Catalysed by glycine cleavage system P protein (glycine dehydrogenase): CTZ24_12565.
(2) [Protein]-S8-aminomethyldihydrolipoyllysine + Tetrahydrofolate <=> Dihydrolipoylprotein + 5,10-Methylenetetrahydrofolate + Ammonia (R04125, EC 2.1.2.10). Catalysed by glycine cleavage system T protein (aminomethyltransferase): gcvT (CTZ24_12555).
(3) Dihydrolipoylprotein => Lipoylprotein. Dihydrolipoylprotein + NAD+ <=> Lipoylprotein + NADH + H+ (R03815, EC 1.8.1.4). Catalysed by dihydrolipoyl dehydrogenase: lpdA.
(4) From the substrate of step 2: Glycine + Tetrahydrofolate => Ammonia + 5,10-Methylenetetrahydrofolate. Glycine + Tetrahydrofolate + NAD+ <=> 5,10-Methylenetetrahydrofolate + Ammonia + CO2 + NADH + H+ (R01221, EC 1.4.1.27). Catalysed by glycine cleavage system P protein (glycine dehydrogenase): CTZ24_12565; dihydrolipoyl dehydrogenase: lpdA; glycine cleavage system T protein (aminomethyltransferase): gcvT; glycine cleavage system H protein: gcvH (CTZ24_12560).

Reaction sequence 6:
(1) 3-Phospho-D-glycerate => 3-Phosphonooxypyruvate. 3-Phospho-D-glycerate + NAD+ <=> 3-Phosphonooxypyruvate + NADH + H+ (R01513, EC 1.1.1.95). Catalysed by D-3-phosphoglycerate dehydrogenase / 2-oxoglutarate reductase: CTZ24_03660, CTZ24_12505, CTZ24_20480, CTZ24_21550, CTZ24_25060.
(2) 3-Phosphonooxypyruvate => O-Phospho-L-serine. O-Phospho-L-serine + 2-Oxoglutarate <=> 3-Phosphonooxypyruvate + L-Glutamate (R04173, EC 2.6.1.52). Catalysed by phosphoserine aminotransferase: CTZ24_06825.
(3) O-Phospho-L-serine => L-Serine. O-Phospho-L-serine + H2O <=> L-Serine + Orthophosphate (R00582, EC 3.1.3.3). Catalysed by phosphoserine phosphatase: serB (CTZ24_03085).

Reaction sequence 7:
(1) Pyruvate + Thiamin diphosphate => 2-(alpha-Hydroxyethyl)thiamine diphosphate. Pyruvate + Thiamin diphosphate <=> 2-(alpha-Hydroxyethyl)thiamine diphosphate + CO2 (R00014, EC 1.2.4.1). Catalysed by pyruvate dehydrogenase E1 component: aceE (CTZ24_03605).
(2) 2-(alpha-Hydroxyethyl)thiamine diphosphate + Enzyme N6-(lipoyl)lysine <=> [Dihydrolipoyllysine-residue acetyltransferase] S-acetyldihydrolipoyllysine + Thiamin diphosphate (R03270, EC 1.2.4.1). Catalysed by pyruvate dehydrogenase E1 component: aceE.
(3) [Dihydrolipoyllysine-residue acetyltransferase] S-acetyldihydrolipoyllysine => Acetyl-CoA + Enzyme N6-(dihydrolipoyl)lysine. Acetyl-CoA + Enzyme N6-(dihydrolipoyl)lysine <=> CoA + [Dihydrolipoyllysine-residue acetyltransferase] S-acetyldihydrolipoyllysine (R02569, EC 2.3.1.12). Catalysed by pyruvate dehydrogenase E2 component (dihydrolipoyllysine-residue acetyltransferase): aceF (CTZ24_03610).
- Alternative to steps 1-3: Pyruvate => Acetyl-CoA. Pyruvate + CoA + NAD+ <=> Acetyl-CoA + CO2 + NADH + H+ (R00209, EC 1.2.1.104). Catalysed by pyruvate dehydrogenase E1 component: aceE; dihydrolipoyl dehydrogenase: lpdA; pyruvate dehydrogenase E2 component (dihydrolipoyllysine-residue acetyltransferase): aceF. Alternatively: 2 Reduced ferredoxin + Acetyl-CoA + CO2 + 2 H+ <=> 2 Oxidized ferredoxin + Pyruvate + CoA (R01196, EC 1.2.7.1). Catalysed by pyruvate-ferredoxin/flavodoxin oxidoreductase: nifJ (CTZ24_10605), nifJ (CTZ24_25080). Alternatively: Pyruvate + CoA + Oxidized flavodoxin <=> Acetyl-CoA + CO2 + Reduced flavodoxin (R10866, EC 1.2.8.1). Catalysed by pyruvate-ferredoxin/flavodoxin oxidoreductase: nifJ.
(4) Enzyme N6-(dihydrolipoyl)lysine => Enzyme N6-(lipoyl)lysine. Reaction R07618 (lpdA), as in step 6 of reaction sequence 3.

Reaction sequence 8:
(1) L-Serine => O-Acetyl-L-serine. L-Serine + Acetyl-CoA <=> O-Acetyl-L-serine + CoA (R00586, EC 2.3.1.30). Catalysed by serine O-acetyltransferase: CTZ24_19760.
(2) O-Acetyl-L-serine + Hydrogen sulfide => L-Cysteine. O-Acetyl-L-serine + Hydrogen sulfide <=> L-Cysteine + Acetate (R00897, EC 2.5.1.47). Catalysed by cysteine synthase: cysK (CTZ24_14370).

Reaction sequence 9:
(1) Acetyl-CoA <=> Acetyl phosphate. Acetyl-CoA + Orthophosphate <=> CoA + Acetyl phosphate (R00230, EC 2.3.1.8). Catalysed by phosphate acetyltransferase: CTZ24_14900.
(2) Acetyl phosphate <=> Acetate. ATP + Acetate <=> ADP + Acetyl phosphate (R00315, EC 2.7.2.1). Catalysed by acetate kinase: CTZ24_14905.

Reaction sequence 10 (genes listed for only part of it):
(1) CO2 + D-Ribulose 1,5-bisphosphate => 3-Phospho-D-glycerate. Reaction R00024. No gene is listed for this step.
(2) 3-Phospho-D-glycerate <=> 3-Phospho-D-glyceroyl phosphate. Reaction R01512 (pgk), as in step 7 of reaction sequence 2.
(3) 3-Phospho-D-glyceroyl phosphate <=> D-Glyceraldehyde 3-phosphate. Reaction R01061 (gap, CTZ24_11165), as in step 6 of reaction sequence 2.
(4) D-Glyceraldehyde 3-phosphate <=> Glycerone phosphate. Reaction R01015 (CTZ24_19715, CTZ24_26785), as in step 5 of reaction sequence 2.
(5) D-Glyceraldehyde 3-phosphate + Glycerone phosphate <=> D-Fructose 1,6-bisphosphate. Reaction R01068 (CTZ24_05340, CTZ24_09520, CTZ24_11690, CTZ24_11695, CTZ24_12460, CTZ24_16430, CTZ24_15500), as in step 4 of reaction sequence 2.
(6) D-Fructose 1,6-bisphosphate => D-Fructose 6-phosphate. D-Fructose 1,6-bisphosphate + H2O <=> D-Fructose 6-phosphate + Orthophosphate (R00762, EC 3.1.3.11). Catalysed by fructose-1,6-bisphosphatase II: glpX (CTZ24_19695); fructose-1,6-bisphosphatase I: CTZ24_17910.
(7) D-Fructose 6-phosphate + D-Glyceraldehyde 3-phosphate <=> D-Erythrose 4-phosphate + D-Xylulose 5-phosphate. Reaction R01067 (CTZ24_08270, CTZ24_08275, tkt), as in step 8 of reaction sequence 1.
(8) D-Erythrose 4-phosphate + Glycerone phosphate => Sedoheptulose 1,7-bisphosphate. Sedoheptulose 1,7-bisphosphate <=> Glycerone phosphate + D-Erythrose 4-phosphate (R01829, EC 4.1.2.13). Catalysed by fructose-bisphosphate aldolase, class II: CTZ24_05340, CTZ24_09520, CTZ24_11690, CTZ24_11695, CTZ24_12460, CTZ24_16430; fructose-bisphosphate aldolase, class I: CTZ24_15500.
(9) From the product of step 7: D-Erythrose 4-phosphate + D-Fructose 6-phosphate <=> Sedoheptulose 7-phosphate + D-Glyceraldehyde 3-phosphate. Reaction R08575 (tal), as in step 7 of reaction sequence 1.
(10) From the product of step 8: Sedoheptulose 1,7-bisphosphate => Sedoheptulose 7-phosphate. Reaction R01845. No gene is listed for this step.
(11) Sedoheptulose 7-phosphate + D-Glyceraldehyde 3-phosphate <=> D-Ribose 5-phosphate + D-Xylulose 5-phosphate. Reaction R01641 (CTZ24_08270, CTZ24_08275, tkt), as in step 6 of reaction sequence 1.
(12) D-Ribose 5-phosphate <=> D-Ribulose 5-phosphate. Reaction R01056 (CTZ24_12500, rpiB), as in step 5 of reaction sequence 1.
(13) From the product of step 11: D-Xylulose 5-phosphate <=> D-Ribulose 5-phosphate. Reaction R01529 (CTZ24_18755), as in step 4 of reaction sequence 1.
(14) D-Ribulose 5-phosphate => D-Ribulose 1,5-bisphosphate. ATP + D-Ribulose 5-phosphate <=> ADP + D-Ribulose 1,5-bisphosphate (R01523, EC 2.7.1.19). Catalysed by phosphoribulokinase: CTZ24_18670.

Reaction sequence 11 (genes listed for only part of it):
(1) Acetyl-CoA <=> Pyruvate. Reaction R01196 (nifJ), as in the alternative to steps 1-3 of reaction sequence 7. Alternatively: Reaction R10866 (nifJ), as in the alternative to steps 1-3 of reaction sequence 7.
(2) Pyruvate => Phosphoenolpyruvate. ATP + Pyruvate + H2O <=> AMP + Phosphoenolpyruvate + Orthophosphate (R00199, EC 2.7.9.2). Catalysed by pyruvate, water dikinase: CTZ24_08820.
(3) Phosphoenolpyruvate => Oxaloacetate. Orthophosphate + Oxaloacetate <=> H2O + Phosphoenolpyruvate + CO2 (R00345, EC 4.1.1.31). Catalysed by phosphoenolpyruvate carboxylase: CTZ24_19620.
(4) Oxaloacetate <=> (S)-Malate. Reaction R00342 (CTZ24_18145), as in step 10 of reaction sequence 3.
(5) (S)-Malate <=> Fumarate. Reaction R01082 (CTZ24_08420, fumC), as in step 9 of reaction sequence 3.
(6) Fumarate <=> Succinate. Reaction R02164 (CTZ24_05770, sdhB, sdhC, sdhD), as in step 8 of reaction sequence 3.
(7) Succinate <=> Succinyl-CoA. Reaction R00405 (CTZ24_05795, CTZ24_05790), as in step 7 of reaction sequence 3.
(8) Succinyl-CoA <=> 2-Oxoglutarate. Reaction R01197. No gene is listed for this step.
(9) 2-Oxoglutarate <=> Isocitrate. Reaction R00267 (CTZ24_08135), as in step 3 of reaction sequence 3.
(10) Isocitrate => cis-Aconitate. Reaction R01900 (acnB, acnA), as in step 2 of reaction sequence 3.
(11) cis-Aconitate => Citrate. Reaction R01325 (acnB, acnA), as in step 2 of reaction sequence 3.
(12) Citrate => (3S)-Citryl-CoA. Reaction R01322. No gene is listed for this step.
(13) (3S)-Citryl-CoA => Oxaloacetate + Acetyl-CoA. Reaction R00354. No gene is listed for this step.

Reaction sequence 12 (genes listed for only part of it):
(1) Glycine => L-Serine. 5,10-Methylenetetrahydrofolate + Glycine + H2O <=> Tetrahydrofolate + L-Serine (R00945, EC 2.1.2.1). Catalysed by glycine hydroxymethyltransferase: CTZ24_13815.
(2) L-Serine => Hydroxypyruvate. Reaction R00588. No gene is listed for this step.
(3) Hydroxypyruvate => D-Glycerate. D-Glycerate + NAD+ <=> Hydroxypyruvate + NADH + H+ (R01388, EC 1.1.1.29). Catalysed by glycerate dehydrogenase: CTZ24_20300.
(4) D-Glycerate => 2-Phospho-D-glycerate. D-Glycerate + ATP <=> 2-Phospho-D-glycerate + ADP (R08572, EC 2.7.1.165). Catalysed by glycerate 2-kinase: CTZ24_24730.
(5) 2-Phospho-D-glycerate <=> Phosphoenolpyruvate. Reaction R00658 (CTZ24_13020), as in step 9 of reaction sequence 2.
(6) Phosphoenolpyruvate => Oxaloacetate. Reaction R00345 (CTZ24_19620), as in step 3 of reaction sequence 11.
(7) Oxaloacetate <=> (S)-Malate. Reaction R00342 (CTZ24_18145), as in step 10 of reaction sequence 3.
(8) (S)-Malate => L-Malyl-CoA. Reaction R01256. No gene is listed for this step.
(9) L-Malyl-CoA <=> Glyoxylate. Reaction R00473. No gene is listed for this step.
(10) Glyoxylate => Glycine. Reaction R00588. No gene is listed for this step.

Reaction sequence 13 (genes listed for only part of it):
(1) D-Gluconic acid => 2-Dehydro-3-deoxy-D-gluconate. Reaction R01538. No gene is listed for this step.
(2) 2-Dehydro-3-deoxy-D-gluconate => 2-Dehydro-3-deoxy-6-phospho-D-gluconate. ATP + 2-Dehydro-3-deoxy-D-gluconate <=> ADP + 2-Dehydro-3-deoxy-6-phospho-D-gluconate (R01541, EC 2.7.1.45). Catalysed by 2-dehydro-3-deoxygluconokinase: CTZ24_00220, CTZ24_00720, CTZ24_20490.
(3) 2-Dehydro-3-deoxy-6-phospho-D-gluconate <=> D-Glyceraldehyde 3-phosphate + Pyruvate (R05605, EC 4.1.2.14). Catalysed by 2-dehydro-3-deoxyphosphogluconate aldolase / (4S)-4-hydroxy-2-oxoglutarate aldolase: CTZ24_17245.
(4) D-Glyceraldehyde 3-phosphate <=> 3-Phospho-D-glyceroyl phosphate. Reaction R01061 (gap, CTZ24_11165), as in step 6 of reaction sequence 2.
(5) 3-Phospho-D-glyceroyl phosphate <=> 3-Phospho-D-glycerate. Reaction R01512 (pgk), as in step 7 of reaction sequence 2.

Further reactions:
- Acetyl-CoA => Malonyl-CoA. ATP + Acetyl-CoA + HCO3- <=> ADP + Orthophosphate + Malonyl-CoA (R00742, EC 6.4.1.2). Catalysed by acetyl-CoA carboxylase, biotin carboxylase subunit: accC (CTZ24_18265); acetyl-CoA carboxylase carboxyl transferase subunit alpha: CTZ24_03965; acetyl-CoA carboxylase carboxyl transferase subunit beta: CTZ24_14795; acetyl-CoA carboxylase biotin carboxyl carrier protein: accB (CTZ24_18250), accB (CTZ24_21515).
- 3-Hydroxypropionyl-CoA => Propenoyl-CoA. 3-Hydroxypropionyl-CoA <=> Propenoyl-CoA + H2O (R03045, EC 4.2.1.17). Catalysed by 3-hydroxyacyl-CoA dehydrogenase / enoyl-CoA hydratase / 3-hydroxybutyryl-CoA epimerase: CTZ24_14665; 3-hydroxyacyl-CoA dehydrogenase / enoyl-CoA hydratase / 3-hydroxybutyryl-CoA epimerase / enoyl-CoA isomerase: CTZ24_01040.
- Crotonoyl-CoA <=> (S)-3-Hydroxybutanoyl-CoA. (S)-3-Hydroxybutanoyl-CoA <=> Crotonoyl-CoA + H2O (R03026, EC 4.2.1.17). Catalysed by 3-hydroxyacyl-CoA dehydrogenase / enoyl-CoA hydratase / 3-hydroxybutyryl-CoA epimerase: CTZ24_14665; 3-hydroxyacyl-CoA dehydrogenase / enoyl-CoA hydratase / 3-hydroxybutyryl-CoA epimerase / enoyl-CoA isomerase: CTZ24_01040.
- (S)-3-Hydroxybutanoyl-CoA <=> Acetoacetyl-CoA. (S)-3-Hydroxybutanoyl-CoA + NAD+ <=> Acetoacetyl-CoA + NADH + H+ (R01975, EC 1.1.1.35). Catalysed by 3-hydroxyacyl-CoA dehydrogenase / enoyl-CoA hydratase / 3-hydroxybutyryl-CoA epimerase: CTZ24_14665; 3-hydroxyacyl-CoA dehydrogenase / enoyl-CoA hydratase / 3-hydroxybutyryl-CoA epimerase / enoyl-CoA isomerase: CTZ24_01040.
- Hydrogen peroxide => Oxygen. 2 Hydrogen peroxide <=> Oxygen + 2 H2O (R00009, EC 1.11.1.6). Catalysed by catalase: CTZ24_26410.
- (S)-Malate <=> Pyruvate. (S)-Malate + NAD+ <=> Pyruvate + CO2 + NADH + H+ (R00214, EC 1.1.1.38). Catalysed by malate dehydrogenase (oxaloacetate-decarboxylating): CTZ24_15405.
- Acetate => Acetyl-CoA. ATP + Acetate + CoA <=> AMP + Diphosphate + Acetyl-CoA (R00235, EC 6.2.1.1). Catalysed by acetyl-CoA synthetase: acs (CTZ24_01755).
- CO2 => Formate. CO2 + Hydrogen <=> Formate (R12754, EC 1.17.98.5). Catalysed by formate dehydrogenase (hydrogenase) / hydrogen-dependent carbon dioxide reductase: CTZ24_22805.
- 10-Formyltetrahydrofolate => 5,10-Methenyltetrahydrofolate. 5,10-Methenyltetrahydrofolate + H2O <=> 10-Formyltetrahydrofolate + H+ (R01655, EC 3.5.4.9). Catalysed by methylenetetrahydrofolate dehydrogenase (NADP+) / methenyltetrahydrofolate cyclohydrolase: CTZ24_05220.
- 5,10-Methenyltetrahydrofolate => 5,10-Methylenetetrahydrofolate. 5,10-Methylenetetrahydrofolate + NADP+ <=> 5,10-Methenyltetrahydrofolate + NADPH (R01220, EC 1.5.1.5). Catalysed by methylenetetrahydrofolate dehydrogenase (NADP+) / methenyltetrahydrofolate cyclohydrolase: CTZ24_05220.
- 5,10-Methylenetetrahydrofolate => 5-Methyltetrahydrofolate. 5-Methyltetrahydrofolate + NAD+ <=> 5,10-Methylenetetrahydrofolate + NADH + H+ (R07168, EC 1.5.1.54). Catalysed by methylenetetrahydrofolate reductase (NADH): metF (CTZ24_19625).
- 3-Oxopropanoate => Acetyl-CoA. 3-Oxopropanoate + CoA + NAD+ <=> Acetyl-CoA + CO2 + NADH + H+ (R00705, EC 1.2.1.18, 1.2.1.27). Catalysed by malonate-semialdehyde dehydrogenase (acetylating) / methylmalonate-semialdehyde dehydrogenase: mmsA (CTZ24_18985).
- 3-Oxopropanoate => Acetyl-CoA. 3-Oxopropanoate + CoA + NADP+ <=> Acetyl-CoA + CO2 + NADPH + H+ (R00706, EC 1.2.1.18). Catalysed by malonate-semialdehyde dehydrogenase (acetylating) / methylmalonate-semialdehyde dehydrogenase: mmsA.
- Oxaloacetate => Phosphoenolpyruvate. ATP + Oxaloacetate <=> ADP + Phosphoenolpyruvate + CO2 (R00341, EC 4.1.1.49). Catalysed by phosphoenolpyruvate carboxykinase (ATP): pckA (CTZ24_18835), pckA (CTZ24_23365).
- (S)-Malate <=> Pyruvate + CO2. (S)-Malate + NADP+ <=> Pyruvate + CO2 + NADPH + H+ (R00216, EC 1.1.1.40). Catalysed by malate dehydrogenase (oxaloacetate-decarboxylating)(NADP+): CTZ24_14280.
- D-Ribose 5-phosphate <=> 5-Phospho-alpha-D-ribose 1-diphosphate. ATP + D-Ribose 5-phosphate <=> AMP + 5-Phospho-alpha-D-ribose 1-diphosphate (R01049, EC 2.7.6.1). Catalysed by ribose-phosphate pyrophosphokinase: CTZ24_16925.
- 2-Oxoglutarate <=> L-Glutamate. L-Glutamate + NADP+ + H2O <=> 2-Oxoglutarate + Ammonia + NADPH + H+ (R00248, EC 1.4.1.3). Catalysed by glutamate dehydrogenase (NAD(P)+): CTZ24_22350.
- (Z)-But-2-ene-1,2,3-tricarboxylate <=> (2S,3R)-3-Hydroxybutane-1,2,3-tricarboxylate. (2S,3R)-3-Hydroxybutane-1,2,3-tricarboxylate <=> (Z)-But-2-ene-1,2,3-tricarboxylate + H2O (R04425, EC 4.2.1.99). Catalysed by aconitate hydratase 2 / 2-methylisocitrate dehydratase: acnB; aconitate hydratase A / 2-methylisocitrate dehydratase: acnA.
- 2-Oxoglutarate => Succinyl-CoA. 2-Oxoglutarate + CoA + NAD+ <=> Succinyl-CoA + CO2 + NADH + H+ (R08549, EC 1.2.1.105). Catalysed by 2-oxoglutarate dehydrogenase E1 component: CTZ24_05780; dihydrolipoyl dehydrogenase: lpdA; 2-oxoglutarate dehydrogenase E2 component (dihydrolipoamide succinyltransferase): CTZ24_05785.
- alpha-D-Glucose 6-phosphate <=> beta-D-Fructose 6-phosphate (R02740, EC 5.3.1.9). Catalysed by glucose-6-phosphate isomerase: CTZ24_01290.
- L-Serine => Ammonia + Pyruvate. L-Serine <=> Pyruvate + Ammonia (R00220, EC 4.3.1.17, 4.3.1.19). Catalysed by L-serine dehydratase: CTZ24_11320; threonine dehydratase: ilvA (CTZ24_19500), CTZ24_23600.
- Formate => CO2. Formate + NAD+ <=> H+ + CO2 + NADH (R00519, EC 1.17.1.9). Catalysed by formate dehydrogenase major subunit: fdnG (CTZ24_00440); formate dehydrogenase iron-sulfur subunit: fdxH (CTZ24_00435); formate dehydrogenase subunit gamma: CTZ24_00430.
- D-Gluconic acid => 6-Phospho-D-gluconate. ATP + D-Gluconic acid <=> ADP + 6-Phospho-D-gluconate (R01737, EC 2.7.1.12). Catalysed by gluconokinase: CTZ24_01490.
- Formaldehyde => Formate. S-Formylglutathione + H2O <=> Formate + Glutathione (R00527, EC 3.1.2.12). Catalysed by S-formylglutathione hydrolase: fghA (CTZ24_15350).
- Formaldehyde => Formate. Formaldehyde + NAD+ + H2O <=> Formate + NADH + H+ (R00604, EC 1.2.1.46). Catalysed by glutathione-independent formaldehyde dehydrogenase: fdhA (CTZ24_22100).
- Formaldehyde => Formate. S-(Hydroxymethyl)glutathione + NAD+ <=> S-Formylglutathione + NADH + H+ (R06983, EC 1.1.1.284). Catalysed by S-(hydroxymethyl)glutathione dehydrogenase / alcohol dehydrogenase: CTZ24_15355.
- D-Glucono-1,5-lactone => D-Gluconic acid. D-Glucono-1,5-lactone + H2O <=> D-Gluconic acid (R01519, EC 3.1.1.17). Catalysed by gluconolactonase: CTZ24_09870.

Name of this pathway: Carbon metabolism - Pantoea phytobeneficialis
KEGG pathway ppho01200
Class: Pathway map

Modules complete in this genome:
- Serine biosynthesis, glycerate-3P => serine (M00020)
- Cysteine biosynthesis, serine => cysteine (M00021)
- Citrate cycle, first carbon oxidation, oxaloacetate => 2-oxoglutarate (M00010)
- Citrate cycle, second carbon oxidation, 2-oxoglutarate => oxaloacetate (M00011)
- Glyoxylate cycle (M00012)
- Glycolysis, core module involving three-carbon compounds (M00002)
- Pentose phosphate pathway (Pentose phosphate cycle) (M00004)
- PRPP biosynthesis, ribose-5P => PRPP (M00005)
- Pentose phosphate pathway, oxidative phase, glucose-6P => ribulose-5P (M00006)
- Glycolysis (Embden-Meyerhof pathway), glucose => pyruvate (M00001)
- Pentose phosphate pathway, non-oxidative phase, fructose-6P => ribose-5P (M00007)
- Citrate cycle (TCA cycle, Krebs cycle) (M00009)
- Glycine cleavage system (M00621)
- Phosphate acetyltransferase-acetate kinase pathway, acetyl-CoA => acetate (M00579)
- CAM (Crassulacean acid metabolism), dark (M00168)
- Pyruvate oxidation, pyruvate => acetyl-CoA (M00307)
